Valine, leucine, and isoleucine metabolism in Escherichia coli KTE162
Subsystem of AGORA2 Escherichia coli KTE162, a genome-scale metabolic model of Escherichia coli KTE162, version 2.01. It holds 31 reactions and 41 genes.

- 2 isobutyryl-CoA(4-) + O2 -> 2 2-Methylprop-2-enoyl-CoA + 2 H2O in the cytosol. acyl-CoA dehydrogenase (Isobutiryl-CoA) (EC 1.3.8.1), encoded by A31I_RS20690.
- L-leucine <-> (3R)-beta-Leucine in the cytosol. (2S)-alpha-Leucine 2,3-aminomutase, encoded by WP_001298341.1 or A31I_RS10555.
- (R)-2,3-Dihydroxy-3-methylbutanoate -> 3-methyl-2-oxobutanoate + H2O in the cytosol. dihydroxy-acid dehydratase (2,3-dihydroxy-3-methylbutanoate) (EC 4.2.1.9), encoded by 1182734.3.31.peg or 1182734.3.4275.peg.
- 3-Carboxy-3-hydroxy-4-methylpentanoate + CoA + H+ <-> 3-methyl-2-oxobutanoate + Acetyl-CoA + H2O in the cytosol. 3-methyl-2-oxobutanoate synthase (EC 2.3.3.13, 4.1.3.12), encoded by 1182734.3.224.peg.
- 2-Oxoglutarate + L-valine <-> 3-methyl-2-oxobutanoate + L-glutamate in the cytosol. Valine Transaminase (EC 2.6.1.42, 2.6.1.6), encoded by 1182734.3.4274_18.peg.
- Pyruvate + L-valine <-> 3-methyl-2-oxobutanoate + L-alanine in the cytosol. Valine-pyruvate aminotransferase, reversible (EC 2.6.1.66), encoded by 1182734.3.4078.peg.
- 2-Oxoglutarate + L-isoleucine <-> 3-methyl-2-oxopentanoate + L-glutamate in the cytosol. Isoleucine Transaminase (EC 2.6.1.42), encoded by 1182734.3.4274_18.peg.
- 3-methyl-2-oxopentanoate + CoA + NAD+ -> 2-methylbutanoyl-CoA(4-) + CO2 + NADH in the cytosol. 2-oxoisovalerate dehydrogenase (acylating; 3-methyl-2-oxopentanoate) (EC 1.2.1.25), no gene assigned.
- 2 2-methylbutanoyl-CoA(4-) + O2 -> 2 2-methylcrotonoyl-CoA(4-) + 2 H2O in the cytosol. (S)-2-methylbutanoyl-CoA:oxygen 2,3-oxidoreductase (EC 1.3.8.1), encoded by A31I_RS20690.
- 2-Oxoglutarate + L-leucine <-> 4-methyl-2-oxopentanoate + L-glutamate in the cytosol. Leucine Transaminase (EC 2.6.1.42, 2.6.1.6, 2.6.1.67), encoded by 1182734.3.4274_18.peg.
- 4-methyl-2-oxopentanoate + CoA + NAD+ <-> CO2 + Isovaleryl-CoA + NADH in the cytosol. 2-oxoisovalerate dehydrogenase (acylating; 4-methyl-2-oxopentaoate) (EC 1.2.1.25), no gene assigned.
- 3-hydroxy-2-methylpropanoate + NAD+ -> 2-methyl-3-oxopropanoate + H+ + NADH in the cytosol. 3 hydroxyisobutyrate dehydrogenase (EC 1.1.1.31), encoded by A31I_RS10195 or A31I_RS02570.
- D-erythro-3-Methylmalate + NAD+ -> 2-Oxobutanoate + CO2 + NADH in the cytosol. (2R,3S)-3-methylmalate:NAD+ oxidoreductase, encoded by 1182734.3.223.peg.
- 2-Oxobutanoate + Hydroxy ethyl Thiamin diphosphate <-> (S)-2-Aceto-2-hydroxybutanoate + Thiamine diphosphate in the cytosol. (S)-2-Aceto-2-hydroxybutanoate pyruvate-lyase (carboxylating) (EC 2.2.1.6), encoded by 1182734.3.228_6.peg or 1182734.3.229_7.peg or 1182734.3.4189_7.peg or 1182734.3.4190_6.peg or 1182734.3.4272_6.peg or 1182734.3.4273_7.peg.
- (S)-2-Aceto-2-hydroxybutanoate <-> (R)-3-Hydroxy-3-methyl-2-oxopentanoate in the cytosol. (S)-2-Aceto-2-hydroxybutanoate isomerase (EC 1.1.1.86, 5.4.99.3), encoded by (WP_001296589.1 or A31I_RS03020) or (A31I_RS03020 or WP_001296589.1).
- (R)-2,3-Dihydroxy-3-methylpentanoate + NADP+ <-> (R)-3-Hydroxy-3-methyl-2-oxopentanoate + H+ + NADPH in the cytosol. (R)-2,3-Dihydroxy-3-methylpentanoate:NADP+ oxidoreductase (EC 1.1.1.86), encoded by (WP_001296589.1 or A31I_RS03020) or (WP_001296589.1 or A31I_RS03020).
- (S)-2-Aceto-2-hydroxybutanoate + H+ + NADPH <-> (R)-2,3-Dihydroxy-3-methylpentanoate + NADP+ in the cytosol. ketol-acid reductoisomerase (2-Acetolactate) (EC 1.1.1.86), encoded by 1182734.3.4278.peg.
- (R)-2,3-Dihydroxy-3-methylpentanoate -> 3-methyl-2-oxopentanoate + H2O in the cytosol. Dihydroxy-acid dehydratase (2,3-dihydroxy-3-methylpentanoate) (EC 4.2.1.9), encoded by 1182734.3.31.peg or 1182734.3.4275.peg.
- H+ + Pyruvate + Thiamine diphosphate -> CO2 + Hydroxy ethyl Thiamin diphosphate in the cytosol. pyruvatethiamin diphosphate acetaldehydetransferase (EC 2.2.1.6), encoded by ((A31I_RS03050 or A31I_RS22120 or A31I_RS03465) and (WP_001252744.1 or A31I_RS0124980 or A31I_RS03470 or A31I_RS03045 or A31I_RS22115)) or (A31I_RS21930 or WP_000003820.1) or (WP_001387298.1 or WP_000168502.1 or WP_000751617.1).
- (S)-2-Acetolactate + Thiamine diphosphate <-> Hydroxy ethyl Thiamin diphosphate + Pyruvate in the cytosol. 2-Acetolactate pyruvate-lyase (carboxylating) (EC 2.2.1.6), encoded by 1182734.3.228_6.peg or 1182734.3.229_7.peg or 1182734.3.4189_7.peg or 1182734.3.4190_6.peg or 1182734.3.4272_6.peg or 1182734.3.4273_7.peg.
- H+ + 2 Pyruvate -> (S)-2-Acetolactate + CO2 in the cytosol. acetolactate synthase (EC 2.2.1.6), encoded by WP_001387298.1 or WP_000751617.1 or WP_000168502.1.
- (S)-2-Acetolactate <-> 2-Oxo-3-hydroxyisovalerate in the cytosol. (S)-2-Acetolactate isomerase (EC 5.4.99.3, 1.1.1.86), encoded by 1182734.3.4278.peg.
- (R)-2,3-Dihydroxy-3-methylbutanoate + NADP+ <-> 2-Oxo-3-hydroxyisovalerate + H+ + NADPH in the cytosol. ketol-acid reductoisomerase (2,3-dihydroxy-3-methylbutanoate) (EC 1.1.1.86), encoded by 1182734.3.4278.peg.
- (R)-2,3-Dihydroxy-3-methylbutanoate + NADP+ <-> (S)-2-Acetolactate + H+ + NADPH in the cytosol. ketol-acid reductoisomerase (2,3-dihydroxy-3-methylbutanoate) (EC 1.1.1.86), encoded by 1182734.3.4278.peg.
- S-Acetyldihydrolipoamide + Thiamine diphosphate -> Hydroxy ethyl Thiamin diphosphate + lipoamide in the cytosol. Lipoamide synthase (EC 1.2.4.1), encoded by A31I_RS21930 or WP_000003820.1.
- 3-Carboxy-2-hydroxy-4-methylpentanoate + NAD+ <-> 3-Carboxy-4-methyl-2-oxopentanoate + H+ + NADH in the cytosol. 3-isopropylmalate dehydrogenase (EC 1.1.1.85), encoded by 1182734.3.223.peg.
- 3-Carboxy-4-methyl-2-oxopentanoate + H+ -> 4-methyl-2-oxopentanoate + CO2 in the cytosol. 2-Oxo-4-methyl-3-carboxypentanoate decarboxylation (EC 1.1.1.85), no gene assigned.
- 3-Carboxy-2-hydroxy-4-methylpentanoate <-> 2-Isopropylmaleate + H2O in the cytosol. 3-isopropylmalate dehydratase (EC 4.2.1.33), encoded by 1182734.3.221_16.peg or 1182734.3.222_15.peg.
- 2-Isopropylmaleate + H2O <-> 3-Carboxy-3-hydroxy-4-methylpentanoate in the cytosol. 2-isopropylmalate hydratase (EC 4.2.1.33), encoded by 1182734.3.221_16.peg or 1182734.3.222_15.peg.
- 2-methylacetoacetyl-CoA(4-) + CoA -> Acetyl-CoA + Propanoyl-CoA in the cytosol. 2-Methylacetyl-CoA thiolase (EC 2.3.1.16), encoded by A31I_RS10190 or A31I_RS10760 or WP_000531977.1 or WP_000438747.1 or A31I_RS02575.
- L-erythro-3-Methylmalyl-CoA <-> H2O + H+ + Mesaconyl-CoA in the cytosol. (2R,3S)-2-methylmalyl-CoA hydro-lyase (2-methylfumaryl-CoA-forming), encoded by A31I_RS10195 or WP_001059067.1 or A31I_RS02570.

Genes: WP_001296589.1, A31I_RS03020, 1182734.3.224.peg, 1182734.3.228_6.peg, 1182734.3.229_7.peg, 1182734.3.4189_7.peg, 1182734.3.4190_6.peg, 1182734.3.4272_6.peg, 1182734.3.4273_7.peg, WP_001387298.1, WP_000751617.1, WP_000168502.1, A31I_RS03050, A31I_RS22120, A31I_RS03465, WP_001252744.1, A31I_RS0124980, A31I_RS03470, A31I_RS03045, A31I_RS22115, A31I_RS21930, WP_000003820.1, A31I_RS20690, 1182734.3.4278.peg, WP_001298341.1, A31I_RS10555, 1182734.3.31.peg, 1182734.3.4275.peg, A31I_RS10195, A31I_RS02570, 1182734.3.4274_18.peg, 1182734.3.223.peg, 1182734.3.221_16.peg, 1182734.3.222_15.peg, A31I_RS10190, A31I_RS10760, WP_000531977.1, WP_000438747.1, A31I_RS02575, WP_001059067.1, 1182734.3.4078.peg